One subsystem of SRR9220794.asm1 (Gibbons-Lab/2021_microbiome_course_data), a genome-scale metabolic model of an organism or community that the file does not name: 16 reactions and 13 genes.
The model file names no subsystems; reactions are grouped by the subsystem or pathway that their identifiers have in BiGG, VMH, KEGG or MetaCyc, so a group may be only a fragment of its pathway.

1. Aldehyde dehydrogenase  propanal  NAD
   H2O + NAD+ + Propanal => 2 H+ + NADH + Propionate (n-C3:0)  (cytosol)
   Genes: k141_280_51

2. Aldehyde dehydrogenase  aminoacetaldehyde  NAD
   Aminoacetaldehyde C2H5NO + H2O + NAD+ => Glycine + 2 H+ + NADH  (cytosol)
   Genes: k141_280_51

3. Aldehyde dehydrogenase  pentanal  NAD, EC 1.2.1.19, 1.2.1.24, 1.2.1.3
   H2O + NAD+ + Pentanal => 2 H+ + NADH + Pentanoate  (cytosol)
   Genes: k141_280_51

4. Aldehyde dehydrogenase  hexanal  NAD, EC 1.2.1.3, 1.2.1.36, 1.2.1.48, 1.2.1.5
   H2O + Hexanal + NAD+ => 2 H+ + Hexanoate (n-C6:0) + NADH  (cytosol)
   Genes: k141_280_51

5. Beta glucosidase  cellobiose, EC 3.2.1.21, 3.2.1.74
   Cellobiose + H2O => 2 D-Glucose  (extracellular space)
   Genes: k141_58_55 or k141_84_24

6. Beta glucosidase  methyl alpha D glucoside, EC 3.2.1.21
   H2O + Alpha Methyl D glucoside => D-Glucose + Methanol  (extracellular space)
   Genes: k141_58_55

7. Beta glucosidase, EC 3.2.1.21
   H2O + Beta Methylglucoside => D-Glucose + Methanol  (extracellular space)
   Genes: k141_58_55

8. Galactarate dehydratase, EC 4.2.1.42
   D Galactarate => 5 Dehydro 4 deoxy D glucarate + H2O  (cytosol)
   Genes: k141_110_30

9. 5 dehydro 4 deoxyglucarate aldolase, EC 4.1.2.20
   5 Dehydro 4 deoxy D glucarate => 2 Hydroxy 3 oxopropanoate + Pyruvate  (cytosol)

10. 2 hydroxy 3 oxopropionate reductase  NAD, EC 1.1.1.60
   (R)-Glycerate + NAD+ <=> 2 Hydroxy 3 oxopropanoate + H+ + NADH  (cytosol)
   Genes: k141_110_27

11. Glucarate dehydratase, EC 4.2.1.40
   D-Glucarate => 5 Dehydro 4 deoxy D glucarate + H2O  (cytosol)
   Genes: k141_287_89

12. Glyoxalate carboligase, EC 4.1.1.47
   2 Glyoxylate + H+ => 2 Hydroxy 3 oxopropanoate + CO2  (cytosol)
   Genes: k141_305_128

13. Inositol catabolic reactions  lumped
   2-Inosose + ATP => ADP + Dihydroxyacetone phosphate + 2 H+ + Malonate semialdehyde  (cytosol)
   Genes: k141_110_41

14. B phosphoglucomutase, EC 5.4.2.6
   Beta D glucose 6 phosphate <=> Beta D Glucose 1 phosphate  (cytosol)
   Genes: k141_196_42 or k141_280_63

15. Salicin 6 phosphate glucohydrolase, EC 3.2.1.86
   H2O + Salicin 6-phosphate => 2 Hydroxymethyl phenol + D-Glucose 6-phosphate  (cytosol)
   Genes: k141_217_24 or k141_61_42 or k141_84_24 or (k141_61_42 and k141_84_24)

16. Tartrate decarboxylase, EC 4.1.1.73
   H+ + L-tartrate => CO2 + (R)-Glycerate  (cytosol)
   Genes: k141_61_107

Subsystem: Carbohydrates and related molecules